Murein Recycling in an organism or community that the file does not name
Subsystem of SRR9222294.asm1 (Gibbons-Lab/2021_microbiome_course_data), a genome-scale metabolic model of an organism or community that the file does not name. It holds 26 reactions and 24 genes.
The model file names no subsystems; reactions are grouped by the subsystem or pathway that their identifiers have in BiGG, VMH, KEGG or MetaCyc, so a group may be only a fragment of its pathway.

reaction | equation | compartment | EC | gene rule | PMID
D-alanine-D-alanine dipeptidase | D-Alanyl-D-alanine + H2O => 2 D-Alanine | cytosol | 3.4.13.22 | k79_150_82 or k79_164_90 | -
L-alanyl-gamma-L-glutamate peptidase | L-alanine-L-glutamate + H2O => L-Alanine + L-Glutamate | cytosol | 3.4.13.18 | k79_18_12 or k79_51_41 | -
Murein D,D-endopeptidase (murein5px4p) (periplasm) | H2O + Two disacharide linked murein units, pentapeptide crosslinked tetrapeptide (A2pm->D-ala) (middle of chain) => Two linked disacharide pentapeptide and tetrapeptide murein units (uncrosslinked, middle of chain) | periplasm | - | k79_146_4 or k79_164_101 | -
Murein D,D-endopeptidase (murein4px4px4p) (periplasm) | H2O + Three disacharide linked murein units (tetrapeptide crosslinked tetrapeptide (A2pm->D-ala) & tetrapeptide corsslinked tetrapeptide (A2pm->D-ala)) (middle of chain) => Three disacharide linked murein units (tetrapeptide crosslinked tetrapeptide (A2pm->D-ala), one uncrosslinked tetrapaptide) (middle of chain) | periplasm | - | k79_146_4 or k79_164_101 | -
Murein lytic transglycosylase (murein4px4p4p) (periplasm) | Three disacharide linked murein units (tetrapeptide crosslinked tetrapeptide (A2pm->D-ala), one uncrosslinked tetrapaptide) (middle of chain) => N-Acetyl-D-glucosamine(anhydrous)N-Acetylmuramyl-tetrapeptide + Two disacharide linked murein units, tetrapeptide corsslinked tetrapeptide (A2pm->D-ala) (middle of chain) | periplasm | - | - | -
N-Acetyl-D-glucosamine(anhydrous)N-Acetylmuramyl-tetrapeptide amidase (periplasm) | N-Acetyl-D-glucosamine(anhydrous)N-Acetylmuramyl-tetrapeptide + H2O => L-alanine-D-glutamate-meso-2,6-diaminoheptanedioate-D-alanine + N-Acetyl-D-glucosamine(anhydrous)N-Acetylmuramic acid | periplasm | - | k79_13_24 or k79_143_9 or k79_62_21 | -
Tetrapeptide (LalaDgluMdapDala) transport via ABC system (periplasm) | L-alanine-D-glutamate-meso-2,6-diaminoheptanedioate-D-alanine [periplasm] + ATP [cytosol] + H2O [cytosol] => L-alanine-D-glutamate-meso-2,6-diaminoheptanedioate-D-alanine [cytosol] + ADP [cytosol] + H+ [cytosol] + Phosphate [cytosol] | several | - | k79_142_10 or (k79_142_10 and k79_145_35 and k79_65_2) or (k79_142_11 and k79_142_9 and k79_169_79) or (k79_114_43 and k79_142_11 and k79_142_9 and k79_169_79) | -
Tetrapeptide L,D-carboxypeptidase | L-alanine-D-glutamate-meso-2,6-diaminoheptanedioate-D-alanine + H2O => L-alanine-D-glutamate-meso-2,6-diaminoheptanedioate + D-Alanine | cytosol | - | k79_183_65 or k79_41_2 | -
UDP-N-acetylmuramate:L-alanyl-gamma-D-glutamyl-meso-diaminopimelate ligase | L-alanine-D-glutamate-meso-2,6-diaminoheptanedioate + ATP + UDP-N-acetylmuramate => ADP + H+ + Phosphate + UDP-N-acetylmuramoyl-L-alanyl-D-gamma-glutamyl-meso-2,6-diaminopimelate | cytosol | - | k79_183_184 | -
UDP-N-acetylmuramate:L-alanyl-gamma-D-glutamyl-meso-diaminopimelate-D-alanine ligase | L-alanine-D-glutamate-meso-2,6-diaminoheptanedioate-D-alanine + ATP + UDP-N-acetylmuramate => ADP + H+ + Phosphate + UDP-N-acetylmuramoyl-L-alanyl-D-gamma-glutamyl-meso-2,6-diaminopimelate-D-alanine | cytosol | - | k79_183_184 | -
UDP-N-acetylmuramoyl-L-alanyl-D-gamma-glutamyl-meso-2,6-diaminopimelate-D-alanine L,D-carboxypeptidase | H2O + UDP-N-acetylmuramoyl-L-alanyl-D-gamma-glutamyl-meso-2,6-diaminopimelate-D-alanine => D-Alanine + UDP-N-acetylmuramoyl-L-alanyl-D-gamma-glutamyl-meso-2,6-diaminopimelate | cytosol | - | k79_183_65 or k79_41_2 | -
GlcNAc-anhMurNAc tetrapeptide transport in via proton symport (periplasm) | N-Acetyl-D-glucosamine(anhydrous)N-Acetylmuramyl-tetrapeptide [periplasm] + H+ [periplasm] => N-Acetyl-D-glucosamine(anhydrous)N-Acetylmuramyl-tetrapeptide [cytosol] + H+ [cytosol] | several | - | - | -
N-Acetyl-D-glucosamine(anhydrous)N-Acetylmuramyl-tetrapeptide L,D-carboxypeptidase | N-Acetyl-D-glucosamine(anhydrous)N-Acetylmuramyl-tetrapeptide + H2O => D-Alanine + N-Acetyl-D-glucosamine(anhydrous)N-Acetylmuramyl-tripeptide | cytosol | - | k79_183_65 or k79_41_2 | -
N-Acetyl-D-glucosamine(anhydrous)N-Acetylmuramyl-tripeptide amidase | N-Acetyl-D-glucosamine(anhydrous)N-Acetylmuramyl-tripeptide + H2O => L-alanine-D-glutamate-meso-2,6-diaminoheptanedioate + N-Acetyl-D-glucosamine(anhydrous)N-Acetylmuramic acid | cytosol | - | - | -
N-Acetyl-D-glucosamine(anhydrous)N-Acetylmuramyl beta -1,4-N-acetylglucosaminidase | N-Acetyl-D-glucosamine(anhydrous)N-Acetylmuramic acid + H2O => N-Acetyl-D-glucosamine + 1,6-anhydrous-N-Acetylmuramate | cytosol | - | - | -
N-acetylglucosamine kinase | N-Acetyl-D-glucosamine + ATP => N-Acetyl-D-glucosamine 6-phosphate + ADP + H+ | cytosol | 2.7.1.59 | k79_143_1 or k79_156_34 or k79_169_73 | -
1,6-anhydrous-N-Acetylmuramate kinase | 1,6-anhydrous-N-Acetylmuramate + ATP + H2O => N-acetylmuramate 6-phosphate + ADP + H+ | cytosol | - | k79_156_39 | -
N-Acetyl-D-glucosamine(anhydrous)N-Acetylmuramyl-tetrapeptide beta -1,4-N-acetylglucosaminidase | N-Acetyl-D-glucosamine(anhydrous)N-Acetylmuramyl-tetrapeptide + H2O => N-Acetyl-D-glucosamine + 1,6-anhydrous-N-Acetylmuramyl-tetrapeptide | cytosol | - | - | -
Anhydrous-N-Acetylmuramyl-tetrapeptide L,D-carboxypeptidase | 1,6-anhydrous-N-Acetylmuramyl-tetrapeptide + H2O => D-Alanine + 1,6-anhydrous-N-Acetylmuramyl-tripeptide | cytosol | - | k79_183_65 or k79_41_2 | -
Anhydrous-N-Acetylmuramyl-tripeptide amidase | 1,6-anhydrous-N-Acetylmuramyl-tripeptide + H2O => L-alanine-D-glutamate-meso-2,6-diaminoheptanedioate + 1,6-anhydrous-N-Acetylmuramate | cytosol | - | - | -
Murein D,D-endopeptidase (murein4px4p) (periplasm) | H2O + Two disacharide linked murein units, tetrapeptide corsslinked tetrapeptide (A2pm->D-ala) (middle of chain) => Two linked disacharide tetrapeptide murein units (uncrosslinked, middle of chain) | periplasm | - | k79_146_4 or k79_164_101 | -
Murein lytic transglycosylase (murein4p4p) (periplasm) | Two linked disacharide tetrapeptide murein units (uncrosslinked, middle of chain) => 2 N-Acetyl-D-glucosamine(anhydrous)N-Acetylmuramyl-tetrapeptide | periplasm | - | - | -
Murein L,D-endopeptidase (murein5px3p) (periplasm) | H2O + Two disacharide linked murein units, pentapeptide corsslinked tripeptide (A2pm->A2pm) (middle of chain) => Two linked disacharide pentapeptide and tripeptide murein units (uncrosslinked, middle of chain) | periplasm | - | k79_143_70 or k79_146_4 | -
Murein lytic transglycosylase (murein4p3p) (periplasm) | Two linked disacharide tetrapeptide and tripeptide murein units (uncrosslinked, middle of chain) => N-Acetyl-D-glucosamine(anhydrous)N-Acetylmuramyl-tripeptide + N-Acetyl-D-glucosamine(anhydrous)N-Acetylmuramyl-tetrapeptide | periplasm | - | - | -
N-Acetyl-D-glucosamine(anhydrous)N-Acetylmuramyl-tripeptide amidase (periplasm) | N-Acetyl-D-glucosamine(anhydrous)N-Acetylmuramyl-tripeptide + H2O => L-alanine-D-glutamate-meso-2,6-diaminoheptanedioate + N-Acetyl-D-glucosamine(anhydrous)N-Acetylmuramic acid | periplasm | - | k79_13_24 or k79_143_9 or k79_62_21 | -
Tripeptide (LalaDgluMdap) transport via ABC system (periplasm) | L-alanine-D-glutamate-meso-2,6-diaminoheptanedioate [periplasm] + ATP [cytosol] + H2O [cytosol] => L-alanine-D-glutamate-meso-2,6-diaminoheptanedioate [cytosol] + ADP [cytosol] + H+ [cytosol] + Phosphate [cytosol] | several | - | k79_142_10 or (k79_142_10 and k79_145_35 and k79_65_2) or (k79_114_43 and k79_142_11 and k79_142_9 and k79_169_79) | -

Genes: k79_142_10, k79_145_35, k79_65_2, k79_114_43, k79_142_11, k79_142_9, k79_169_79, k79_183_65, k79_41_2, k79_143_1, k79_156_34, k79_169_73, k79_13_24, k79_143_9, k79_62_21, k79_150_82, k79_164_90, k79_156_39, k79_18_12, k79_51_41, k79_146_4, k79_164_101, k79_143_70, k79_183_184